One subsystem of modelJoint_HS_ALL_c400 (opencobra/cobratoolbox), a genome-scale metabolic model of Bacteroides thetaiotaomicron VPI-5482: 41 reactions and 18 genes.

- SE14glucan [extracellular space] -> SE14glucan [compartment p]. 1 4 alpha D glucan transport via diffusion extracellular to periplasm irreversible, encoded by STM4231.
- SEacnam [extracellular space] <-> SEacnam [compartment p]. N acetylneuraminate transport via diffusion extracellular to periplasm, encoded by STM0999 or STM2267.
- SEadn [extracellular space] <-> SEadn [compartment p]. adenosine transport via diffusion extracellular to periplasm, encoded by STM0413.
- SEh [compartment p] + SEadocbl [extracellular space] -> SEh [cytosol] + SEadocbl [compartment p]. Adenosylcobalimin transport via ton system extermal, encoded by STM4130 and (STM1737 and STM3158 and STM3159).
- SEh [compartment p] + SEarbtn [compartment p] -> SEh [cytosol] + SEarbtn [extracellular space]. aerobactin secretion to extracellular, no gene assigned.
- SEh [compartment p] + SEarbtn_fe3 [extracellular space] -> SEh [cytosol] + SEarbtn_fe3 [compartment p]. aerobactin transport via ton system extracellular, no gene assigned.
- SEh [compartment p] + SEcbi [extracellular space] -> SEh [cytosol] + SEcbi [compartment p]. Cobinamide transport via ton system extermal, encoded by STM4130 and (STM1737 and STM3158 and STM3159).
- SEh [compartment p] + SEcbl1 [extracellular space] -> SEh [cytosol] + SEcbl1 [compartment p]. Cob 1 alamin transport via ton system extermal, encoded by STM4130 and (STM1737 and STM3158 and STM3159).
- SEh [compartment p] + SEcpgn [extracellular space] -> SEh [cytosol] + SEcpgn [compartment p]. Coprogen transport via ton system extracellular, encoded by STM1204 and (STM1737 and STM3158 and STM3159).
- SEdad-2 [extracellular space] <-> SEdad-2 [compartment p]. deoxyadenosine transport via diffusion extracellular to periplasm, encoded by STM0413.
- SEdcyt [extracellular space] <-> SEdcyt [compartment p]. deoxycytidine transport via diffusion extracellular to periplasm, encoded by STM0413.
- SEddca [extracellular space] -> SEddca [compartment p]. Fatty acid dodecanoate transport via facilitated irreversible diffusion extracellular to periplasm, encoded by STM2391.
- SEduri [extracellular space] <-> SEduri [compartment p]. deoxyuridine transport via diffusion extracellular to periplasm, encoded by STM0413.
- SEh [compartment p] + SEfe3dhbzs [extracellular space] -> SEh [cytosol] + SEfe3dhbzs [compartment p]. ferric 2 3 dihydroxybenzoylserine transport via ton system extracellular, encoded by STM2199 and (STM1737 and STM3158 and STM3159).
- SEh [compartment p] + SEfe3hox [extracellular space] -> SEh [cytosol] + SEfe3hox [compartment p]. Fe III hydroxamine transport via ton system extracellular, encoded by STM0191 and (STM1737 and STM3158 and STM3159).
- SEh [compartment p] + SEfecrm [extracellular space] -> SEh [cytosol] + SEfecrm [compartment p]. ferrichrome transport via ton system extracellular, encoded by STM0191 and (STM1737 and STM3158 and STM3159).
- SEh [compartment p] + SEfeenter [extracellular space] -> SEh [cytosol] + SEfeenter [compartment p]. Fe enterobactin transport via ton system extracellular, encoded by STM0585 and (STM1737 and STM3158 and STM3159).
- SEh [compartment p] + SEfeoxam [extracellular space] -> SEh [cytosol] + SEfeoxam [compartment p]. ferroxamine transport via ton system extracellular, encoded by STM0191 and (STM1737 and STM3158 and STM3159).
- SEferoxBfe [extracellular space] <-> SEferoxBfe [compartment p]. Ferrioxamine B fe transport via diffusion extracellular to periplasm, encoded by STM0364.
- SEferoxEfe [extracellular space] <-> SEferoxEfe [compartment p]. Ferrioxamine E fe transport via diffusion extracellular to periplasm, encoded by STM0364.
- SEh [compartment p] + SEferoxGfe [extracellular space] -> SEh [cytosol] + SEferoxGfe [compartment p]. Ferrioxamine G fe transport via ton system extermal, encoded by STM0364 and (STM1737 and STM3158 and STM3159).
- SEglc-D [extracellular space] -> SEglc-D [compartment p]. D glucoseMaltotriose transport via diffusion extracellular to periplasm irreversible, encoded by STM4231.
- SEgua [extracellular space] <-> SEgua [compartment p]. Guanine transport via diffusion extracellular to periplasm, encoded by STM0413.
- SEh2o [extracellular space] <-> SEh2o [compartment p]. H2O transport via diffusion extracellular to periplasm, encoded by STM1473 or STM0999 or STM2267 or STM0320 or spontaneous or STM4016.
- SEhdca [extracellular space] -> SEhdca [compartment p]. Hexadecanoate transport via facilitated irreversible diffusion extracellular to periplasm, encoded by STM2391.
- SEhdcea [extracellular space] -> SEhdcea [compartment p]. Hexadecenoate transport via facilitated irreversible diffusion extracellular to periplasm, encoded by STM2391.
- SEins [extracellular space] <-> SEins [compartment p]. inosine transport via diffusion extracellular to periplasm, encoded by STM0413.
- SEkdo2lipid4 [compartment p] -> SEkdo2lipid4 [extracellular space]. KDO 2 lipid IV A transport via vector periplasm to extracellular, no gene assigned.
- SEmalthx [extracellular space] -> SEmalthx [compartment p]. maltohexaose transport via diffusion extracellular to periplasm irreversible, encoded by STM4231.
- SEmaltpt [extracellular space] -> SEmaltpt [compartment p]. maltopentaoseMaltotriose transport via diffusion extracellular to periplasm irreversible, encoded by STM4231.
- SEmalttr [extracellular space] -> SEmalttr [compartment p]. Maltotriose transport via diffusion extracellular to periplasm irreversible, encoded by STM4231.
- SEmaltttr [extracellular space] -> SEmaltttr [compartment p]. maltotetraoseMaltotriose transport via diffusion extracellular to periplasm irreversible, encoded by STM4231.
- SEmalt [extracellular space] -> SEmalt [compartment p]. maltoseMaltotriose transport via diffusion extracellular to periplasm irreversible, encoded by STM4231.
- SEminohp [extracellular space] -> SEminohp [compartment p]. myo inositol phosphate transport via diffusion extracellular to periplasm, no gene assigned.
- SEocdca [extracellular space] -> SEocdca [compartment p]. Octadecanoate transport via facilitated irreversible diffusion extracellular to periplasm, encoded by STM2391.
- SEocdcea [extracellular space] -> SEocdcea [compartment p]. Octadecenoate n C181 transport via facilitated irreversible diffusion extracellular to periplasm, encoded by STM2391.
- SEpheme [compartment p] -> SEpheme [extracellular space]. protoheme transport irreversible out via diffusion periplasm to extracellular, no gene assigned.
- SEh [compartment p] + SEsalchs4fe [extracellular space] -> SEh [cytosol] + SEsalchs4fe [compartment p]. Salmochelin S4 Fe III transport via ton system extracellular, encoded by (STM0585 or STM2199 or STM2777) and (STM1737 and STM3158 and STM3159).
- SEttdca [extracellular space] -> SEttdca [compartment p]. Tetradecanoate transport via facilitated irreversible diffusion extracellular to periplasm, encoded by STM2391.
- SEttdcea [extracellular space] -> SEttdcea [compartment p]. Tetradecenoate transport via facilitated irreversible diffusion extracellular to periplasm, encoded by STM2391.
- SEuri [extracellular space] <-> SEuri [compartment p]. uridine transport via diffusion extracellular to periplasm, encoded by STM0413.

Subsystem: Transport Outer Membrane